Pentose and glucuronate interconversions - Actinoplanes sp. SE50/110
KEGG pathway ase00040
Organism: Actinoplanes sp. SE50/110 (Prokaryotes > Bacteria > Actinomycetota > Actinoplanes)
Projected from a reference pathway through KEGG orthologs, so not all of it need apply to this organism.
Class: Metabolism > Carbohydrate metabolism

Reactions
  UDP-glucose <=> UDP-glucuronate. UDP-glucose + H2O + 2 NAD+ <=> UDP-glucuronate + 2 NADH + 2 H+ (R00286, EC 1.1.1.22). Catalysed by UDPglucose 6-dehydrogenase: ugd (ACPL_2581), udgA (ACPL_3100).
  Xylitol <=> D-Xylulose. Xylitol + NAD+ <=> D-Xylulose + NADH + H+ (R01896, EC 1.1.1.14). Catalysed by L-iditol 2-dehydrogenase: ACPL_6369.
  D-Xylulose <=> D-Xylulose 5-phosphate. ATP + D-Xylulose <=> ADP + D-Xylulose 5-phosphate (R01639, EC 2.7.1.17). Catalysed by xylulokinase: ACPL_1257, xylB (ACPL_2140).
  Pectin => Pectate. Pectin + n H2O <=> n Methanol + Pectate (R02362, EC 3.1.1.11). Catalysed by pectinesterase: ybhC (ACPL_3159), ACPL_5019, ACPL_5719.
  D-Glucose 1-phosphate => UDP-glucose. UTP + D-Glucose 1-phosphate <=> Diphosphate + UDP-glucose (R00289, EC 2.7.7.9). Catalysed by UTP--glucose-1-phosphate uridylyltransferase: gtaB (ACPL_7811).
  D-Glucuronate <=> D-Fructuronate (R01482, EC 5.3.1.12). Catalysed by glucuronate isomerase: uxaC (ACPL_5381).
  D-Fructuronate <=> D-Mannonate. D-Mannonate + NAD+ <=> D-Fructuronate + NADH + H+ (R02454, EC 1.1.1.57). Catalysed by fructuronate reductase: uxuB (ACPL_5380).
  D-Galacturonate <=> D-Tagaturonate (R01983, EC 5.3.1.12). Catalysed by glucuronate isomerase: uxaC.
  L-Xylulose <=> L-Xylulose 1-phosphate. ATP + L-Xylulose <=> ADP + L-Xylulose 1-phosphate (R01902, EC 2.7.1.5). Catalysed by rhamnulokinase: rhaB (ACPL_2314).
  L-Xylulose <=> L-Lyxose (R01906, EC 5.3.1.-). Catalysed by L-rhamnose isomerase / sugar isomerase: rhaI (ACPL_2450).
  D-Xylose <=> D-Xylulose (R01432, EC 5.3.1.5). Catalysed by xylose isomerase: xylA (ACPL_1256).
  Xylitol => D-Xylose. Xylitol + Oxygen <=> D-Xylose + Hydrogen peroxide (R07152, EC 1.1.3.41). Catalysed by alditol oxidase: xyoA (ACPL_1234).
  Pectate => 4-(4-Deoxy-alpha-D-gluc-4-enuronosyl)-D-galacturonate. Pectate <=> 4-(4-Deoxy-alpha-D-gluc-4-enuronosyl)-D-galacturonate + Pectate (R02361, EC 4.2.2.2). Catalysed by pectate lyase: ACPL_2701, ACPL_5020, pel (ACPL_5377).
  D-Ribulose 5-phosphate <=> D-Xylulose 5-phosphate (R01529, EC 5.1.3.1). Catalysed by ribulose-phosphate 3-epimerase: rpe (ACPL_6461).
  L-Arabinose <=> L-Ribulose (R01761, EC 5.3.1.4). Catalysed by L-arabinose isomerase: araA (ACPL_5120), araA (ACPL_5441).
  L-Ribulose 5-phosphate <=> D-Xylulose 5-phosphate (R05850, EC 5.1.3.4). Catalysed by L-ribulose-5-phosphate 4-epimerase: araD (ACPL_5448).
